De Novo Triacylglycerol Biosynthesis TG(22:0/16:0/18:3(9Z,12Z,15Z)) (SMP0019538, PW020413)

Organism: Homo sapiens
Category: Metabolic

Reactions and transport
1. NADH + Dihydroxyacetone phosphate + Hydrogen Ion => NAD + Glycerol 3-phosphate; catalyst: Glycerol-3-phosphate dehydrogenase [NAD(+)], cytoplasmic (GPD1)
2. Docosanoyl-CoA + Glycerol 3-phosphate => Coenzyme A + LPA(22:0/0:0); catalyst: Glycerol-3-phosphate acyltransferase 1, mitochondrial (GPAM)
3. Palmityl-CoA + LPA(22:0/0:0) => Coenzyme A + PA(22:0/16:0); catalyst: 1-acyl-sn-glycerol-3-phosphate acyltransferase alpha (AGPAT1)
4. Water + PA(22:0/16:0) => DG(22:0/16:0/0:0) + Phosphate; catalyst: Phosphatidate phosphatase LPIN1 (LPIN1)
5. DG(22:0/16:0/0:0) + alpha-Linolenoyl-CoA => Coenzyme A + TG(22:0/16:0/18:3(9Z,12Z,15Z)); catalyst: Diacylglycerol O-acyltransferase 1 (DGAT1)

Linked pathways
Glycolysis via Dihydroxyacetone phosphate

Proteins
Glycerol-3-phosphate acyltransferase 1, mitochondrial (GPAM, Q9HCL2); Glycerol-3-phosphate dehydrogenase [NAD(+)], cytoplasmic (GPD1, P21695); 1-acyl-sn-glycerol-3-phosphate acyltransferase alpha (AGPAT1, Q99943); Diacylglycerol O-acyltransferase 1 (DGAT1, O75907); Phosphatidate phosphatase LPIN1 (LPIN1, Q14693)

Metabolites
Coenzyme A; DG(22:0/16:0/0:0); Dihydroxyacetone phosphate; Docosanoyl-CoA; Glycerol 3-phosphate; Hydrogen Ion; LPA(22:0/0:0); NAD; NADH; PA(22:0/16:0); Palmityl-CoA; Phosphate; TG(22:0/16:0/18:3(9Z,12Z,15Z)); Water; alpha-Linolenoyl-CoA

Description
A triglyceride (TG, triacylglycerol, TAG, or triacylglyceride) is an ester derived from glycerol and three fatty acids. Triglycerides are the main constituents of body fat in humans and other animals, as well as vegetable fat. They are also present in the blood to enable the bidirectional transference of adipose fat and blood glucose from the liver, and are a major component of human skin oils. (Wikipedia) De novo biosynthesis of triglycerides is also known as the phosphatidic acid pathway, and it is mainly associated with the liver and adipose tissue. All membrane-localized enzymes are coloured dark green in the image. First, dihydroxyacetone phosphate (or glycerone phosphate) from glycolysis is used by the cytosolic enzyme glycerol-3-phosphate dehydrogenase [NAD(+)] to synthesize sn-glycerol 3-phosphate. Second, the mitochondrial outer membrane enzyme glycerol-3-phosphate acyltransferase esterifies an acyl-group to the sn-1 position of sn-glycerol 3-phosphate to form 1-acyl-sn-glycerol 3-phosphate (lysophosphatidic acid or LPA). The next three steps are localized to the endoplasmic reticulum membrane. The enzyme 1-acyl-sn-glycerol-3-phosphate acyltransferase converts LPA into phosphatidic acid (1,2-diacyl-sn-glycerol 3-phosphate) by esterifying an acyl-group to the sn-2 position of the glycerol backbone. Next, magnesium-dependent phosphatidate phosphatase catalyzes the conversion of phosphatidic acid into diacylglycerol. Last, the enzyme diacylglycerol O-acyltransferase synthesizes triacylglycerol from diacylglycerol and a fatty acyl-CoA.

References
PMID 18238778, PMID 21873652, PMID 16214399, PMID 8944226, PMID 24549054, PMID 7772607, PMID 14702039, PMID 17974005